Lipids in an organism or community that the file does not name
Subsystem of GCF_020709285.1 (pascalaldo/bigg_models_data), a genome-scale metabolic model of an organism or community that the file does not name. It holds 4 reactions and 5 genes.
The model file names no subsystems; reactions are grouped by the subsystem or pathway that their identifiers have in BiGG, VMH, KEGG or MetaCyc, so a group may be only a fragment of its pathway.

reaction | equation | compartment | EC | gene rule | PMID
ACACT5r_1: Acetyl CoA C acyltransferase  decanoyl CoA | Acetyl-CoA + Decanoyl CoA <-> 3-Oxododecanoyl-CoA + Coenzyme A | cytosol | 2.3.1.16 | - | -
ACOAD4_1: Acyl CoA dehydrogenase  decanoyl CoA | Decanoyl CoA + Nicotinamide adenine dinucleotide <-> Trans-Dec-2-enoyl-CoA + H+ + Nicotinamide adenine dinucleotide - reduced | cytosol | 1.3.99.3 | CLOINNGCF_020709285_01965 | -
ACOAD7: Acyl-CoA dehydrogenase (hexadecanoyl-CoA) | Nicotinamide adenine dinucleotide + Palmitoyl-CoA (n-C16:0CoA) <-> H+ + Trans-Hexadec-2-enoyl-CoA + Nicotinamide adenine dinucleotide - reduced | cytosol | - | CLOINNGCF_020709285_01965 | -
KAS2: B-ketoacyl synthetase (n-C14:0) | Acetyl-CoA + 17 H+ + 6 Malonyl CoA + 12 Nicotinamide adenine dinucleotide phosphate - reduced -> 6 CO2 + 7 Coenzyme A + 5 H2O + 12 Nicotinamide adenine dinucleotide phosphate + Tetradecanoate (n-C14:0) | cytosol | 2.3.1.41 | (CLOINNGCF_020709285_13720 and CLOINNGCF_020709285_13725 and CLOINNGCF_020709285_13730) or (CLOINNGCF_020709285_13715 and CLOINNGCF_020709285_13720 and CLOINNGCF_020709285_13725 and CLOINNGCF_020709285_13730) | -